A KEGG organism pathway
Organism: Halomonas cupida (Prokaryotes > Bacteria > other Gammaproteobacteria > Halomonas)
Projected from a reference pathway through KEGG orthologs, so not all of it need apply to this organism.

## Reaction sequence 1
Step 1: Nitrate => Nitrite. Nitrite + Acceptor + H2O <=> Nitrate + Reduced acceptor (R00798, EC 1.7.99.-). Catalysed by nitrate reductase / nitrite oxidoreductase, alpha subunit: MRB56_13335, MRB56_21490; nitrate reductase / nitrite oxidoreductase, beta subunit: narH (MRB56_13340), narH (MRB56_21495); assimilatory nitrate reductase catalytic subunit: MRB56_06280; nitrate reductase gamma subunit: narI (MRB56_13350), narI (MRB56_21505). Alternatively: Nitrate + Hydroquinone <=> Nitrite + Quinone + H2O (R09497, EC 1.7.5.1). Catalysed by nitrate reductase / nitrite oxidoreductase, alpha subunit: MRB56_13335, MRB56_21490; nitrate reductase / nitrite oxidoreductase, beta subunit: narH; nitrate reductase gamma subunit: narI.
Step 2: Nitrite => Ammonia. Ammonia + 3 NAD+ + 2 H2O <=> Nitrite + 3 NADH + 3 H+ (R00787, EC 1.7.1.15, 1.7.1.4). Catalysed by nitrite reductase (NADH) large subunit: nirB (MRB56_06260); nitrite reductase (NADH) small subunit: nirD (MRB56_06255); nitrite reductase [NAD(P)H] large subunit: MRB56_06265.

This pathway is Nitrogen cycle - Halomonas cupida.
KEGG pathway hck01310
Class: Pathway map

## Modules complete in this genome
- Dissimilatory nitrate reduction, nitrate => ammonia (M00530)
